One subsystem of T_maritima_iLJ478 (ankueken/network_reduction_by_balanced_complexes), a genome-scale metabolic model of an organism or community that the file does not name: 6 reactions.
The model file names no subsystems; reactions are grouped by the subsystem or pathway that their identifiers have in BiGG, VMH, KEGG or MetaCyc, so a group may be only a fragment of its pathway.

- 1-hexadecanoyl-sn-glycerol 3-phosphate + Palmitoyl-ACP (n-C16:0ACP) → ACP + 1,2-dihexadecanoyl-sn-glycerol 3-phosphate in the cytosol. 1-hexadecanoyl-sn-glycerol 3-phosphate O-acyltransferase (n-C16:0) (EC 2.3.1.51), no gene assigned.
- CTP C9H12N3O14P3 + H+ + 1,2-dihexadecanoyl-sn-glycerol 3-phosphate → CDP-1,2-dihexadecanoylglycerol + Diphosphate in the cytosol. CDP-diacylglycerol synthetase (n-C16:0) (EC 2.7.7.41), no gene assigned.
- CDP-1,2-dihexadecanoylglycerol + Glycerol 3-phosphate → CMP C9H12N3O8P + H+ + Phosphatidylglycerophosphate (dihexadecanoyl, n-C16:0) in the cytosol. Phosphatidylglycerol synthase (n-C16:0) (EC 2.7.8.5), no gene assigned.
- Glycerol 3-phosphate + Palmitoyl-ACP (n-C16:0ACP) → 1-hexadecanoyl-sn-glycerol 3-phosphate + ACP in the cytosol. Glycerol-3-phosphate acyltransferase (C16:0) (EC 2.3.1.15), no gene assigned.
- Dihydroxyacetone phosphate + H+ + Nicotinamide adenine dinucleotide - reduced → Glycerol 3-phosphate + Nicotinamide adenine dinucleotide in the cytosol. Glycerol 3 phosphate dehydrogenase  NAD (EC 1.1.1.8, 1.1.1.94), no gene assigned.
- Glycerol 3-phosphate + Nicotinamide adenine dinucleotide → Dihydroxyacetone phosphate + H+ + Nicotinamide adenine dinucleotide - reduced in the cytosol. Glycerol 3 phosphate dehydrogenase  NAD (EC 1.1.1.8, 1.1.1.94), no gene assigned.

Subsystem: Glycerophospholipid metabolism